Path2Models BMID000000141218: One carbon pool by folate
Organism: Burkholderia cenocepacia (strain AU 1054)
25 reactions and 29 genes.
The model assigns no subsystems; reactions are grouped by the KEGG pathway of their KEGG reaction, so a group may be only a fragment of its pathway. Arrows are two-way because the pipeline did not curate directions.

- (6R)-5,10-methylenetetrahydrofolate + dUMP <-> dTMP + dihydrofolate(2-) in the intracellular. 5,10-Methylenetetrahydrofolate:dUMP C-methyltransferase (EC 2.1.1.45), encoded by Bcen_0606 or MetaCyc_GHKX_622_MONOMER.
- H(+) + NADH(2-) + dihydrofolate(2-) <-> (6S)-5,6,7,8-tetrahydrofolate + NAD(+) in the intracellular. 5,6,7,8-tetrahydrofolate:NAD+ oxidoreductase (EC 1.5.1.3), encoded by Bcen_0603.
- H(+) + NADH(2-) + folate <-> dihydrofolate(2-) + NAD(+) in the intracellular. dihydrofolate:NAD+ oxidoreductase (EC 1.5.1.3), encoded by Bcen_0603.
- H(+) + dihydrofolate(2-) + NADPH <-> NADP(+) + (6S)-5,6,7,8-tetrahydrofolate in the intracellular. 5,6,7,8-tetrahydrofolate:NADP+ oxidoreductase (EC 1.5.1.3), encoded by Bcen_0603 or MetaCyc_GHKX_619_MONOMER.
- H(+) + NADPH + folate <-> dihydrofolate(2-) + NADP(+) in the intracellular. dihydrofolate:NADP+ oxidoreductase (EC 1.5.1.3), encoded by Bcen_0603.
- H(+) + (6R)-5,10-methylenetetrahydrofolate + NADPH <-> 5-methyltetrahydrofolate(2-) + NADP(+) in the intracellular. 5-methyltetrahydrofolate:NADP+ oxidoreductase (EC 1.5.1.20, 1.7.99.5), encoded by Bcen_2833.
- L-methionine zwitterion + (6S)-5,6,7,8-tetrahydrofolate <-> homocysteine zwitterion + 5-methyltetrahydrofolate(2-) in the intracellular. 5-Methyltetrahydrofolate:L-homocysteine S-methyltransferase (EC 2.1.1.13, 2.1.1.14), encoded by Bcen_2302 or Bcen_2303 or Bcen_3081 or MetaCyc_GHKX_2349_MONOMER or MetaCyc_GHKX_2350_MONOMER.
- H(+) + NADH(2-) + (6R)-5,10-methylenetetrahydrofolate <-> 5-methyltetrahydrofolate(2-) + NAD(+) in the intracellular. 5-methyltetrahydrofolate:NAD+ oxidoreductase (EC 1.5.1.20), encoded by Bcen_2833 or MetaCyc_GHKX_2899_MONOMER.
- 2 H(+) + 2 reduced ferredoxin + (6R)-5,10-methylenetetrahydrofolate <-> 2 oxidized ferredoxin + 5-methyltetrahydrofolate(2-) in the intracellular. 5-methyltetrahydrofolate:ferredoxin oxidoreductase (EC 1.5.7.1), encoded by Bcen_2833.
- H(+) + 5-methyltetrahydrofolate(2-) + dimethyl sulfide <-> trimethylsulfonium + (6S)-5,6,7,8-tetrahydrofolate in the intracellular. Trimethylsulfonium:tetrahydrofolate N-methyltransferase (EC 2.1.1.19), no gene assigned.
- H(+) + N(2)-formyl-N(1)-(5-phospho-D-ribosyl)glycinamide(2-) + (6S)-5,6,7,8-tetrahydrofolate <-> 10-formyltetrahydrofolate(2-) + N(1)-(5-phospho-D-ribosyl)glycinamide(1-) in the intracellular. 10-Formyltetrahydrofolate:5'-phosphoribosylglycinamide formyltransferase (EC 2.1.2.2), encoded by Bcen_1707 or Bcen_1899 or Bcen_0208 or MetaCyc_GHKX_1944_MONOMER.
- 10-formyltetrahydrofolate(2-) + 5-amino-1-(5-phospho-D-ribosyl)imidazole-4-carboxamide(2-) <-> 5-formamido-1-(5-phospho-D-ribosyl)imidazole-4-carboxamide(2-) + (6S)-5,6,7,8-tetrahydrofolate in the intracellular. 10-Formyltetrahydrofolate:5'-phosphoribosyl-5-amino-4-imidazolecarboxamide formyltransferase (EC 2.1.2.3), encoded by Bcen_0208 or Bcen_1707 or Bcen_1899 or MetaCyc_GHKX_214_MONOMER.
- (6R)-5,10-methylenetetrahydrofolate + H2O + glycine <-> L-serine + (6S)-5,6,7,8-tetrahydrofolate in the intracellular. 5,10-Methylenetetrahydrofolate:glycine hydroxymethyltransferase (EC 2.1.2.1), encoded by Bcen_0323 or Bcen_3283 or Bcen_2909 or MetaCyc_GHKX_3357_MONOMER or MetaCyc_GHKX_330_MONOMER.
- NH4(+) + dihydrolipoylprotein + (6R)-5,10-methylenetetrahydrofolate <-> (6S)-5,6,7,8-tetrahydrofolate + S(8)-aminomethyldihydrolipoylprotein in the intracellular. S-aminomethyldihydrolipoylprotein:(6S)-tetrahydrofolate aminomethyltransferase (ammonia-forming) (EC 2.1.2.10), encoded by Bcen_2909 or Bcen_0323 or Bcen_3283.
- H2O + 10-formyltetrahydrofolate(2-) <-> H(+) + formate + (6S)-5,6,7,8-tetrahydrofolate in the intracellular. 10-Formyltetrahydrofolate amidohydrolase (EC 3.5.1.10), encoded by Bcen_2167 or Bcen_3294 or MetaCyc_GHKX_3368_MONOMER or MetaCyc_GHKX_2213_MONOMER.
- ATP + formate + (6S)-5,6,7,8-tetrahydrofolate <-> 10-formyltetrahydrofolate(2-) + ADP + phosphate in the intracellular. Formate:tetrahydrofolate ligase (ADP-forming) (EC 3.5.4.9, 6.3.4.3), encoded by Bcen_0208 or Bcen_1707 or Bcen_1899 or MetaCyc_GHKX_6023_MONOMER.
- H2O + (6R)-5,10-methenyltetrahydrofolate <-> H(+) + 10-formyltetrahydrofolate(2-) in the intracellular. 5,10-Methenyltetrahydrofolate 5-hydrolase (decyclizing) (EC 3.5.4.9, 6.3.4.3), encoded by Bcen_5937 or MetaCyc_GHKX_6023_MONOMER.
- (6S)-5,6,7,8-tetrahydrofolate + N-formylmethionyl-tRNA(fMet) <-> 10-formyltetrahydrofolate(2-) + Met-tRNA(Met) in the intracellular. 10-Formyltetrahydrofolate:L-methionyl-tRNA N-formyltransferase (EC 2.1.2.9), encoded by Bcen_2512 or Bcen_6218.
- H2O + N(1)-(5-phospho-D-ribosyl)glycinamide(1-) + (6R)-5,10-methenyltetrahydrofolate <-> 2 H(+) + N(2)-formyl-N(1)-(5-phospho-D-ribosyl)glycinamide(2-) + (6S)-5,6,7,8-tetrahydrofolate in the intracellular. R04326 (EC 2.1.2.2), encoded by Bcen_1707 or Bcen_1899.
- 2 H(+) + 2 NADH(2-) + folate <-> (6S)-5,6,7,8-tetrahydrofolate + 2 NAD(+) in the intracellular. 5,6,7,8-tetrahydrofolate:NAD+ oxidoreductase (EC 1.5.1.3), encoded by Bcen_0603.
- (6R)-5,10-methylenetetrahydrofolate + NAD(+) <-> NADH(2-) + (6R)-5,10-methenyltetrahydrofolate in the intracellular. 5,10-methylenetetrahydrofolate:NAD+ oxidoreductase (EC 1.5.1.15, 1.5.1.5), encoded by Bcen_5937 or MetaCyc_GHKX_6023_MONOMER.
- (6R)-5,10-methylenetetrahydrofolate + NADP(+) <-> (6R)-5,10-methenyltetrahydrofolate + NADPH in the intracellular. 5,10-methylenetetrahydrofolate:NADP+ oxidoreductase (EC 1.5.1.5), encoded by Bcen_5937 or MetaCyc_GHKX_6023_MONOMER.
- H2O + (6R)-5,10-methenyltetrahydrofolate <-> H(+) + 5-Formyltetrahydrofolate in the intracellular. S-Aminomethyldihydrolipoylprotein:(6S)-tetrahydrofolate aminomethyltransferase (ammonia-forming) (EC 2.1.2.10), encoded by Bcen_2909.
- 2 H(+) + 2 NADPH + folate <-> 2 NADP(+) + (6S)-5,6,7,8-tetrahydrofolate in the intracellular. 5,6,7,8-tetrahydrofolate:NADP+ oxidoreductase (EC 1.5.1.3), encoded by Bcen_0603.
- D-alanine zwitterion + (6R)-5,10-methylenetetrahydrofolate + H2O <-> 2-methylserine zwitterion + (6S)-5,6,7,8-tetrahydrofolate in the intracellular. 5,10-Methylenetetrahydrofolate:D-alanine 2-hydroxymethyltransferase (EC 2.1.2.7), encoded by Bcen_0323 or Bcen_2909 or Bcen_3283.